AGORA2 Actinobacillus pleuropneumoniae serovar 11 str 56153: O-glycan degradation
Organism: Actinobacillus pleuropneumoniae serovar 11 str 56153
4 reactions and 1 gene.

- CMP-N-acetyl-beta-neuraminate(2-) + ganglioside GM1 <-> CMP + GD1b + proton in the cytosol. GD1b synthase, encoded by APPSER11_RS04250.
- N-Acetyl-D-galactosaminyl-1,4-beta-N-acetylneuraminyl-2,3-alpha-D- galactosyl-1,4-beta-D-glucosylceramide + CMP-N-acetyl-beta-neuraminate(2-) <-> CMP + GD2 + proton in the cytosol. GD2 synthase, encoded by APPSER11_RS04250.
- CMP-N-acetyl-beta-neuraminate(2-) + GT1a <-> CMP + GQ1 + proton in the cytosol. GQ1 synthase, encoded by APPSER11_RS04250.
- CMP-N-acetyl-beta-neuraminate(2-) + N-acetylneuraminosyl-D-galactosyl-N-acetyl-D-galactosaminyl-(N-acetylneuraminosyl)-D-galactosyl-D-glucosylceramide dianion <-> CMP + GT1b + proton in the cytosol. GT1b synthase, encoded by APPSER11_RS04250.